Pyrimidine metabolism in Chlamydia trachomatis L2b/Canada1
Subsystem of Path2Models BMID000000142154, a genome-scale metabolic model of Chlamydia trachomatis L2b/Canada1. It holds 45 reactions and 36 genes.
The model assigns no subsystems; reactions are grouped by the KEGG pathway of their KEGG reaction, so a group may be only a fragment of its pathway. Arrows are two-way because the pipeline did not curate directions.

reaction | equation | compartment | EC | gene rule | PMID
ATP:UMP phosphotransferase | UDP + ADP ⇌ ATP + UMP(2-) | intracellular | 2.7.4.14, 2.7.4.22, 2.7.4.25, 2.7.4.4 | L2BCAN1_00717 or L2BCAN1_00472 or MetaCyc_GJU4_479_MONOMER or MetaCyc_GJU4_717_MONOMER | -
Uridine 5'-monophosphate phosphohydrolase | H2O + UMP(2-) ⇌ uridine + phosphate | intracellular | 3.1.3.1, 3.1.3.2, 3.1.3.25, 3.1.3.31, 3.1.3.5, 3.1.4.16 | L2BCAN1_00223 | -
GTP:uridine 5'-phosphotransferase | H(+) + uridine + GTP ⇌ H(+) + GDP(2-) + UMP(2-) | intracellular | 2.7.1.48 | - | -
GTP:cytidine 5'-phosphotransferase | H(+) + cytidine + GTP ⇌ H(+) + GDP(2-) + CMP | intracellular | 2.7.1.-, 2.7.1.48 | - | -
Uridine triphosphate pyrophosphohydrolase | H(+) + diphosphate(3-) + UMP(2-) ⇌ UTP (3-) + H2O | intracellular | 3.1.3.31, 3.1.4.1, 3.6.1.19, 3.6.1.23, 3.6.1.8, 3.6.1.9 | L2BCAN1_00636 | -
UTP:RNA uridylyltransferase | diphosphate(3-) + A 3'-phosphopolynucleotide ⇌ UTP (3-) + A 3'-phosphopolynucleotide | intracellular | 2.7.7.48, 2.7.7.52, 2.7.7.6 | L2BCAN1_00321 or L2BCAN1_00322 or L2BCAN1_00534 | -
polyribonucleotide:phosphate uridylyltransferase | UDP + A 3'-phosphopolynucleotide ⇌ A 3'-phosphopolynucleotide + phosphate | intracellular | 2.7.7.8 | L2BCAN1_00899 | -
CTP:RNA cytidylyltransferase (DNA-directed) | A 3'-phosphopolynucleotide + CTP(3-) ⇌ diphosphate(3-) + A 3'-phosphopolynucleotide | intracellular | 2.7.7.48, 2.7.7.6 | L2BCAN1_00321 or L2BCAN1_00322 or L2BCAN1_00534 | -
polyribonucleotide:phosphate cytidylyltransferase | CDP + A 3'-phosphopolynucleotide ⇌ A 3'-phosphopolynucleotide + phosphate | intracellular | 2.7.7.8 | L2BCAN1_00899 | -
Deoxycytidine triphosphate:DNA deoxynucleotidyltransferase (DNA-directed) | diphosphate(3-) + DNA ⇌ dCTP(3-) + DNA | intracellular | 2.7.7.7 | L2BCAN1_00049 or L2BCAN1_00079 or L2BCAN1_00189 or L2BCAN1_00268 or L2BCAN1_00346 or L2BCAN1_00518 or L2BCAN1_00563 or L2BCAN1_00573 | -
ATP:dCDP phosphotransferase | H(+) + ATP + dCDP ⇌ dCTP(3-) + ADP | intracellular | 2.7.4.6 | L2BCAN1_00526 or MetaCyc_GJU4_531_MONOMER | -
dCTP aminohydrolase | H(+) + H2O + dCTP(3-) ⇌ NH4(+) + dUTP(3-) | intracellular | 3.5.4.13, 3.5.4.14 | L2BCAN1_00041 or MetaCyc_GJU4_41_MONOMER | -
dUTP nucleotidohydrolase | H2O + dUTP(3-) ⇌ H(+) + diphosphate(3-) + dUMP | intracellular | 3.6.1.19, 3.6.1.23 | L2BCAN1_00299 or L2BCAN1_00636 or MetaCyc_GJU4_306_MONOMER | -
ATP:dUMP phosphotransferase | dUDP + ADP ⇌ dUMP + ATP | intracellular | 2.7.4.14, 2.7.4.22, 2.7.4.25, 2.7.4.4, 2.7.4.9, 2.7.4.- | L2BCAN1_00190 | -
5,10-Methylenetetrahydrofolate:dUMP C-methyltransferase | (6R)-5,10-methylenetetrahydrofolate + dUMP ⇌ dTMP + dihydrofolate(2-) | intracellular | 2.1.1.45 | MetaCyc_GJU4_645_MONOMER | -
ATP:dTMP phosphotransferase | dTDP + ADP ⇌ dTMP + ATP | intracellular | 2.7.4.12, 2.7.4.9 | L2BCAN1_00190 or MetaCyc_GJU4_197_MONOMER | -
Thymidylate 5'-phosphohydrolase | H2O + dTMP ⇌ thymidine + phosphate | intracellular | 3.1.3.35, 3.1.3.5 | L2BCAN1_00223 | -
ATP:thymidine 5'-phosphotransferase | H(+) + dTMP + ADP ⇌ ATP + thymidine | intracellular | 2.7.1.21 | - | -
thymidine:phosphate deoxy-alpha-D-ribosyltransferase | thymidine + phosphate ⇌ thymine + 2-deoxy-alpha-D-ribose 1-phosphate(2-) | intracellular | 2.4.2.2, 2.4.2.4 | - | -
deoxythymidine triphosphate:DNA deoxynucleotidyltransferase (DNA-directed) | diphosphate(3-) + DNA ⇌ dTTP(3-) + DNA | intracellular | 2.7.7.7 | L2BCAN1_00049 or L2BCAN1_00079 or L2BCAN1_00189 or L2BCAN1_00268 or L2BCAN1_00346 or L2BCAN1_00518 or L2BCAN1_00563 or L2BCAN1_00573 | -
ATP:dTDP phosphotransferase | H(+) + dTDP + ATP ⇌ dTTP(3-) + ADP | intracellular | 2.7.4.6 | L2BCAN1_00526 or MetaCyc_GJU4_531_MONOMER | -
UMP:diphosphate phospho-alpha-D-ribosyltransferase | uracil + 5-phosphoribosyl diphosphate ⇌ diphosphate(3-) + UMP(2-) | intracellular | 2.4.2.9 | - | -
ATP:uridine 5'-phosphotransferase | H(+) + ADP + UMP(2-) ⇌ uridine + ATP | intracellular | 2.7.1.48 | - | -
Uridine:phosphate alpha-D-ribosyltransferase | uridine + phosphate ⇌ uracil + alpha-D-ribose 1-phosphate(2-) | intracellular | 2.4.2.2, 2.4.2.3 | - | -
Cytosine aminohydrolase | H(+) + H2O + cytosine ⇌ NH4(+) + uracil | intracellular | 3.5.4.1 | MetaCyc_GJU4_899_MONOMER | -
CTP aminohydrolase | H(+) + H2O + CTP(3-) ⇌ UTP (3-) + NH4(+) | intracellular | 3.5.4.13 | L2BCAN1_00041 | -
UTP:ammonia ligase (ADP-forming) | 2 H(+) + CTP(3-) + ADP + phosphate ⇌ UTP (3-) + NH4(+) + ATP | intracellular | 6.3.4.2 | L2BCAN1_00185 | -
Cytidine aminohydrolase | H(+) + H2O + cytidine ⇌ NH4(+) + uridine | intracellular | 3.5.4.5 | - | -
ATP:UDP phosphotransferase | H(+) + UDP + ATP ⇌ UTP (3-) + ADP | intracellular | 2.7.4.6 | L2BCAN1_00526 or MetaCyc_GJU4_531_MONOMER | -
UTP:L-glutamine amido-ligase (ADP-forming) | 2 H(+) + CTP(3-) + ADP + L-glutamate + phosphate ⇌ UTP (3-) + H2O + ATP + L-glutamine zwitterion | intracellular | 6.3.4.2 | L2BCAN1_00185 or MetaCyc_GJU4_192_MONOMER | -
UTP phosphohydrolase | H(+) + H(+) + UDP + phosphate ⇌ UTP (3-) + H2O | intracellular | 3.1.3.31, 3.1.3.8, 3.6.1.15, 3.6.1.28, 3.6.1.3, 3.6.1.39, 3.6.1.5, 3.6.1.6, 3.6.1.9, 3.6.3.44, 3.6.4.1, 3.6.4.12, 3.6.4.13, 3.6.4.2, 3.6.4.8, 3.6.4.9 | - | -
UDP phosphohydrolase | UDP + H2O ⇌ H(+) + UMP(2-) + phosphate | intracellular | 3.1.3.31, 3.6.1.15, 3.6.1.22, 3.6.1.42, 3.6.1.5, 3.6.1.6, 3.6.1.9, 3.6.4.9 | - | -
ATP:dUDP phosphotransferase | H(+) + ATP + dUDP ⇌ dUTP(3-) + ADP | intracellular | 2.7.4.6 | L2BCAN1_00526 or MetaCyc_GJU4_531_MONOMER | -
Cytidine-5'-monophosphate phosphohydrolase | H2O + CMP ⇌ cytidine + phosphate | intracellular | 3.1.3.1, 3.1.3.2, 3.1.3.5 | L2BCAN1_00223 | -
ATP:cytidine 5'-phosphotransferase | H(+) + CMP + ADP ⇌ ATP + cytidine | intracellular | 2.7.1.-, 2.7.1.48, 2.7.1.76 | - | -
2'-Deoxyuridine 5'-diphosphate:oxidized-thioredoxin 2'-oxidoreductase | thioredoxin + UDP ⇌ thioredoxin disulfide + H2O + dUDP | intracellular | 1.17.4.1 | L2BCAN1_00882 or L2BCAN1_00883 or MetaCyc_GJU4_880_MONOMER or MetaCyc_GJU4_881_MONOMER | -
NADPH:oxidized-thioredoxin oxidoreductase | H(+) + thioredoxin disulfide + NADPH ⇌ thioredoxin + NADP(+) | intracellular | 1.6.4.5, 1.8.1.9 | L2BCAN1_00102 or MetaCyc_GJU4_103_MONOMER | -
2'-Deoxycytidine diphosphate:oxidized-thioredoxin 2'-oxidoreductase | thioredoxin + CDP ⇌ thioredoxin disulfide + H2O + dCDP | intracellular | 1.17.4.1 | L2BCAN1_00882 or L2BCAN1_00883 or MetaCyc_GJU4_880_MONOMER or MetaCyc_GJU4_881_MONOMER | -
ATP:dCMP phosphotransferase | dCDP + ADP ⇌ dCMP(2-) + ATP | intracellular | 2.7.4.14, 2.7.4.25, 2.7.4.- | L2BCAN1_00472 or MetaCyc_GJU4_479_MONOMER | -
2'-Deoxycytidine 5'-monophosphate phosphohydrolase | H2O + dCMP(2-) ⇌ 2'-deoxycytidine + phosphate | intracellular | 3.1.3.-, 3.1.3.5 | L2BCAN1_00223 | -
dCDP nucleotidohydrolase | H2O + dCDP ⇌ H(+) + dCMP(2-) + phosphate | intracellular | 3.6.1.12, 3.6.1.15, 3.6.1.19, 3.6.1.6, 3.6.1.9 | L2BCAN1_00472 | -
ATP:CDP phosphotransferase | H(+) + CDP + ATP ⇌ CTP(3-) + ADP | intracellular | 2.7.4.3, 2.7.4.6 | L2BCAN1_00526 or MetaCyc_GJU4_531_MONOMER | -
CTP phosphohydrolase | H2O + CTP(3-) ⇌ H(+) + CDP + phosphate | intracellular | 3.1.3.2, 3.1.3.8, 3.1.4.16, 3.1.4.37, 3.6.1.15, 3.6.1.28, 3.6.1.3, 3.6.1.5, 3.6.1.6, 3.6.1.9, 3.6.3.44, 3.6.4.1, 3.6.4.12, 3.6.4.13, 3.6.4.2, 3.6.4.8, 3.6.4.9 | - | -
ATP:CMP phosphotransferase | CDP + ADP ⇌ ATP + CMP | intracellular | 2.7.4.14, 2.7.4.25, 2.7.4.3 | L2BCAN1_00472 or MetaCyc_GJU4_479_MONOMER | -
CDP phosphohydrolase | H2O + CDP ⇌ H(+) + CMP + phosphate | intracellular | 3.1.3.2, 3.1.3.31, 3.1.4.16, 3.1.4.37, 3.6.1.15, 3.6.1.5, 3.6.1.6, 3.6.1.9, 3.6.4.9 | - | -